Glycerophospholipid metabolism in Geobacillus sp. (strain Y412MC61)
Subsystem of Path2Models BMID000000141222, a genome-scale metabolic model of Geobacillus sp. (strain Y412MC61). It holds 20 reactions and 27 genes.
The model assigns no subsystems; reactions are grouped by the KEGG pathway of their KEGG reaction, so a group may be only a fragment of its pathway. Arrows are two-way because the pipeline did not curate directions.

1. CDP-diacylglycerol:L-serine 3-phosphatidyltransferase (MNXR58187_i), EC 2.7.8.8
   H(+) + CMP + 3-sn-phosphatidyl-L-serine ⇌ a CDP-diacylglycerol + L-serine  (intracellular)
   Genes: GYMC61_0988 or MetaCyc_GI3L_1041_MONOMER

2. CTP:phosphatidate cytidyltransferase (MNXR5890_i), EC 2.7.7.41
   H(+) + diphosphate(3-) + a CDP-diacylglycerol ⇌ H(+) + a 1,2-diacylglycerol-3-phosphate + CTP(3-)  (intracellular)
   Genes: GYMC61_2038 or MetaCyc_GI3L_2131_MONOMER

3. acyl-CoA:1-acyl-sn-glycerol-3-phosphate 2-O-acyltransferase (MNXR7806_i), EC 2.3.1.51
   a 1,2-diacylglycerol-3-phosphate + CoA ⇌ 1-acyl-sn-glycerol 3-phosphate + acyl-CoA  (intracellular)
   Genes: GYMC61_0454

4. acyl-CoA:sn-glycerol-3-phosphate 1-O-acyltransferase (MNXR6027_i), EC 2.3.1.15
   CoA + 1-acyl-sn-glycerol 3-phosphate ⇌ acyl-CoA + sn-glycerol 3-phosphate(2-)  (intracellular)
   Genes: GYMC61_1970 or GYMC61_2579 or MetaCyc_GI3L_2063_MONOMER or MetaCyc_GI3L_2684_MONOMER

5. sn-Glycero-3-phosphoethanolamine glycerophosphohydrolase (MNXR2803_i), EC 3.1.4.2, 3.1.4.46
   H2O + sn-glycero-3-phosphoethanolamine zwitterion ⇌ H(+) + ethanolamine + sn-glycerol 3-phosphate(2-)  (intracellular)
   Genes: GYMC61_0258 or GYMC61_2623

6. L-1-phosphatidylethanolamine:L-serine phosphatidyltransferase (MNXR57369_i), EC 2.7.8.29
   ethanolamine + 3-sn-phosphatidyl-L-serine ⇌ sn-glycero-3-phosphoethanolamine zwitterion + L-serine  (intracellular)
   Genes: GYMC61_0989

7. Phsophatidyl-L-serine carboxy-lyase (MNXR56304_i), EC 4.1.1.65
   H(+) + 3-sn-phosphatidyl-L-serine ⇌ CO(2) + sn-glycero-3-phosphoethanolamine zwitterion  (intracellular)
   Genes: GYMC61_0989 or MetaCyc_GI3L_1042_MONOMER

8. sn-Glycerol-3-phosphate:NAD+ 2-oxidoreductase (MNXR2438_i), EC 1.1.1.261, 1.1.1.8, 1.1.1.94
   H(+) + NADH(2-) + glycerone phosphate ⇌ sn-glycerol 3-phosphate(2-) + NAD(+)  (intracellular)
   Genes: GYMC61_0461

9. sn-Glycerol-3-phosphate:NADP+ 2-oxidoreductase (MNXR2439_i), EC 1.1.1.261, 1.1.1.94
   H(+) + NADPH + glycerone phosphate ⇌ NADP(+) + sn-glycerol 3-phosphate(2-)  (intracellular)
   Genes: GYMC61_0461 or MetaCyc_GI3L_496_MONOMER

10. sn-Glycerol-3-phosphate:(acceptor) 2-oxidoreductase (MNXR55514_i), EC 1.1.5.3, 1.1.99.5
   H(+) + sn-glycerol 3-phosphate(2-) + FAD ⇌ H(+) + FADH2 + glycerone phosphate  (intracellular)
   Genes: GYMC61_0527

11. sn-Glycero-3-phosphocholine glycerophosphohydrolase (MNXR2802_i), EC 3.1.4.2, 3.1.4.46
   H2O + L-alpha-glycerophosphocholine ⇌ H(+) + sn-glycerol 3-phosphate(2-) + choline  (intracellular)
   Genes: GYMC61_0258 or GYMC61_2623

12. CDP-diacylglycerol:sn-glycerol-3-phosphate 3-phosphatidyltransferase (MNXR1099_i), EC 2.7.8.5
   H(+) + CMP + 3-(3-sn-phosphatidyl)-sn-glycerol 1-phosphate ⇌ a CDP-diacylglycerol + sn-glycerol 3-phosphate(2-)  (intracellular)
   Genes: GYMC61_2079 or MetaCyc_GI3L_2172_MONOMER

13. CDP-diacylglycerol:phosphatidylglycerol 3-phosphatidyltransferase (MNXR59314_i), EC 2.7.8.-, 2.7.8.5
   H(+) + CMP + a cardiolipin ⇌ a CDP-diacylglycerol + sn-glycerol 3-phosphate(2-)  (intracellular)
   Genes: GYMC61_1621 or GYMC61_3455 or MetaCyc_GI3L_1713_MONOMER

14. R07390 (MNXR56282_i), EC 2.7.8.-
   alditol + a cardiolipin ⇌ 2 sn-glycerol 3-phosphate(2-)  (intracellular)
   Genes: GYMC61_1621 or GYMC61_3455 or MetaCyc_GI3L_1713_MONOMER

15. Phosphatidylglycerophosphate phosphohydrolase (MNXR56093_i), EC 3.1.3.27
   H2O + 3-(3-sn-phosphatidyl)-sn-glycerol 1-phosphate ⇌ sn-glycerol 3-phosphate(2-) + phosphate  (intracellular)
   Genes: MetaCyc_GI3L_3158_MONOMER

16. ATP:1,2-diacylglycerol 3-phosphotransferase (MNXR1417_i), EC 2.7.1.107
   H(+) + a 1,2-diacylglycerol-3-phosphate + ADP ⇌ ATP + 1,2-diacyl-sn-glycerol  (intracellular)
   Genes: GYMC61_1027 or MetaCyc_GI3L_1080_MONOMER or MetaCyc_GI3L_1804_MONOMER

17. 1,2-diacyl-sn-glycerol 3-phosphate phosphohydrolase (MNXR4097_i), EC 3.1.3.4, 3.1.3.81
   1,2-diacyl-sn-glycerol + phosphate ⇌ a 1,2-diacylglycerol-3-phosphate + H2O  (intracellular)
   Genes: GYMC61_1027

18. CTP:1,2-diacyl-sn-glycerol 3-phosphotransferase (MNXR61271_i), EC 2.7.1.174
   H(+) + a 1,2-diacylglycerol-3-phosphate + CDP ⇌ 1,2-diacyl-sn-glycerol + CTP(3-)  (intracellular)
   Genes: GYMC61_1027

19. R02744 (MNXR56382_i), EC 3.1.1.5
   H2O + 2-acylglycerophosphocholine ⇌ H(+) + L-alpha-glycerophosphocholine + fatty acid anion  (intracellular)
   Genes: MetaCyc_GI3L_1967_MONOMER

20. Geranylgeranyl diphosphate:sn-glyceryl phosphate geranylgeranyltransferase (MNXR57044_i), EC 2.5.1.41
   diphosphate(3-) + sn-3-O-(geranylgeranyl)glycerol 1-phosphate(2-) ⇌ sn-glycerol 1-phosphate(2-) + Geranylgeranyl diphosphate  (intracellular)
   Genes: MetaCyc_GI3L_1213_MONOMER